Ascorbate and aldarate metabolism in an organism or community that the file does not name
Subsystem of HOT1A3_RAST_annotation_gapfill_model_SEED_model (wosnat/HOT1A3-model), a genome-scale metabolic model of an organism or community that the file does not name. It holds 4 reactions and 6 genes.
The model file names no subsystems; reactions are grouped by the subsystem or pathway that their identifiers have in BiGG, VMH, KEGG or MetaCyc, so a group may be only a fragment of its pathway.

1. galactarate hydro lyase 5 dehydro 4 deoxy D glucarate forming (rxn03887_c0), EC 4.2.1.42
   D-Mucic acid -> H2O + 5-Dehydro-4-deoxy-D-glucarate  (cytosol_0)
   Genes: ACZ81_RS13705 or ACZ81_RS17040

2. rxn07493 (rxn07493_c0), EC 2.7.7.-, 2.7.7.69
   Phosphate + H+ + GDP-L-galactose <-> GDP + L-Galactose 1-phosphate  (cytosol_0)
   Genes: ACZ81_RS04530

3. L-Gulono-1,4-lactone lactonohydrolase (rxn02100_c0), EC 3.1.1.17, 3.1.1.25
   H2O + L-Gulonolactone <-> H+ + Gulonate  (cytosol_0)
   Genes: ACZ81_RS07285 or ACZ81_RS18745

4. 2-Dehydro-3-deoxy-L-arabinonate hydro-lyase (rxn01633_c0), EC 4.2.1.141, 4.2.1.43
   2-Dehydro-3-deoxy-L-pentonate -> H2O + 2,5-Dioxopentanoate  (cytosol_0)
   Genes: ACZ81_RS17155

Genes: ACZ81_RS13705, ACZ81_RS17040, ACZ81_RS04530, ACZ81_RS07285, ACZ81_RS18745, ACZ81_RS17155